One subsystem of AGORA2 Cronobacter sakazakii 696, a genome-scale metabolic model of Cronobacter sakazakii 696, version 2.01: 9 reactions and 11 genes.

1. diaminohydroxyphosphoribosylaminopyrimidine deaminase, EC 3.5.4.26
   2,5-Diamino-6-hydroxy-4-(5-phosphoribosylamino)-pyrimidine + H2O + H+ -> 5-Amino-6-(5-phosphoribosylamino)uracil + Ammonium  (cytosol)
   Genes: BN128_RS23590 or WP_007873290.1

2. Ferroxidase, EC 1.16.3.1
   4 Fe2+ + 4 H+ + O2 -> 4 Fe3+ + 2 H2O  (cytosol)
   Genes: BN128_RS04905

3. GTP diphosphokinase, EC 2.7.6.5
   ATP + GTP -> AMP + Guanosine 3-diphosphate 5-triphosphate + H+  (cytosol)
   Genes: BN128_RS19885

4. pyrimidine phosphatase, EC 3.1.3.-
   5-Amino-6-(5-phosphoribitylamino)uracil + H2O -> 4-(1-D-Ribitylamino)-5-aminouracil + phosphate  (cytosol)
   Genes: otsB

5. riboflavin synthase, EC 2.5.1.9
   4-(1-D-Ribitylamino)-5-aminouracil + 3,4-dihydroxy-2-butanone 4-phosphate -> 6,7-Dimethyl-8-(1-D-ribityl)lumazine + 2 H2O + phosphate  (cytosol)
   Genes: WP_007865186.1 or BN128_RS03050

6. riboflavin synthase, EC 2.5.1.9
   2 6,7-Dimethyl-8-(1-D-ribityl)lumazine -> 4-(1-D-Ribitylamino)-5-aminouracil + Riboflavin  (cytosol)
   Genes: BN128_RS08385

7. Riboflavin Kinase, EC 2.7.1.26
   ATP + Riboflavin -> ADP + FMN + H+  (cytosol)
   Genes: BN128_RS00375 and BN128_RS00375

8. Acid Phosphatase (FMN), EC 3.1.3.2
   FMN + H2O -> phosphate + Riboflavin  (cytosol)
   Genes: WP_044593268.1 or WP_007797776.1

9. FMN Adenylyltransferase, EC 2.7.7.2
   ATP + FMN + H+ -> FAD + Diphosphate  (cytosol)
   Genes: BN128_RS00375 and BN128_RS00375

Genes: WP_044593268.1, WP_007797776.1, BN128_RS23590, WP_007873290.1, BN128_RS04905, BN128_RS00375, BN128_RS19885, otsB, WP_007865186.1, BN128_RS03050, BN128_RS08385

Subsystem: Vitamin B2 metabolism